tRNA charging in Pseudomonas putida KT2440
Subsystem of iJN1463_naringeninB12 (ivanmm25/FLYCOP_tools), a genome-scale metabolic model of Pseudomonas putida KT2440. It holds 21 reactions and 22 genes.
The model file names no subsystems; reactions are grouped by the subsystem or pathway that their identifiers have in BiGG, VMH, KEGG or MetaCyc, so a group may be only a fragment of its pathway.

1. Arginyl-tRNA synthetase (ARGTRS), EC 6.1.1.19
   ATP + L-Arginine + TRNA(Arg) → AMP + L-Arginyl-tRNA(Arg) + Diphosphate  (cytosol)
   Genes: PP_5089

2. Cysteinyl-tRNA synthetase (CYSTRS), EC 6.1.1.15, 6.1.1.16
   ATP + L-Cysteine + TRNA(Cys) → AMP + L-Cysteinyl-tRNA(Cys) + Diphosphate  (cytosol)
   Genes: PP_2905

3. Glutaminyl-tRNA synthetase (GLNTRS), EC 6.1.1.18
   ATP + L-Glutamine + TRNA(Gln) → AMP + L-Glutaminyl-tRNA(Gln) + Diphosphate  (cytosol)
   Genes: PP_2904

4. Glycyl-tRNA synthetase (GLYTRS), EC 6.1.1.14
   ATP + Glycine + TRNA(Gly) → AMP + Glycyl-tRNA(Gly) + Diphosphate  (cytosol)
   Genes: PP_0060 and PP_0061

5. Histidyl-tRNA synthetase (HISTRS), EC 6.1.1.21
   ATP + L-Histidine + TRNA(His) → AMP + L-Histidyl-tRNA(His) + Diphosphate  (cytosol)
   Genes: PP_0854

6. Isoleucyl-tRNA synthetase (ILETRS), EC 6.1.1.5
   ATP + L-Isoleucine + TRNA(Ile) → AMP + L-Isoleucyl-tRNA(Ile) + Diphosphate  (cytosol)
   Genes: PP_0603

7. Leucyl-tRNA synthetase (LEUTRS), EC 6.1.1.4
   ATP + L-Leucine + TRNA(Leu) → AMP + L-Leucyl-tRNA(Leu) + Diphosphate  (cytosol)
   Genes: PP_4794

8. Lysyl-tRNA synthetase (LYSTRS), EC 6.1.1.6
   ATP + L-Lysine + TRNA(Lys) → AMP + L-Lysine-tRNA (Lys) + Diphosphate  (cytosol)
   Genes: PP_1496

9. Methionyl-tRNA synthetase (METTRS), EC 6.1.1.10
   ATP + L-Methionine + TRNA(Met) → AMP + L-Methionyl-tRNA (Met) + Diphosphate  (cytosol)
   Genes: PP_1097

10. Methionyl-tRNA formyltransferase (FMETTRS), EC 2.1.2.9
   10-Formyltetrahydrofolate + L-Methionyl-tRNA (Met) → N-Formylmethionyl-tRNA + H+ + 5,6,7,8-Tetrahydrofolate  (cytosol)
   Genes: PP_0067

11. Phenylalanyl-tRNA synthetase (PHETRS), EC 6.1.1.20
   ATP + L-Phenylalanine + TRNA(Phe) → AMP + L-Phenylalanyl-tRNA(Phe) + Diphosphate  (cytosol)
   Genes: PP_2469 and PP_2470

12. Prolyl-tRNA synthetase (PROTRS), EC 6.1.1.15
   ATP + L-Proline + TRNA(Pro) → AMP + Diphosphate + L-Prolyl-tRNA(Pro)  (cytosol)
   Genes: PP_1205

13. Seryl-tRNA synthetase (SERTRS), EC 6.1.1.11
   ATP + TRNA(Ser) + L-Serine → AMP + Diphosphate + L-Seryl-tRNA(Ser)  (cytosol)
   Genes: PP_4000

14. Seryl-tRNA synthetase (selenocystein) (SERTRS2), EC 6.1.1.11
   ATP + TRNA(SeCys) + L-Serine → AMP + Diphosphate + L-Seryl-tRNA(Sec)  (cytosol)
   Genes: PP_4000

15. Selenocysteine synthase (SELCYSS), EC 2.9.1.1
   Selenophosphate + L-Seryl-tRNA(Sec) → H+ + Phosphate + L-Selenocysteinyl-tRNA(Sec)  (cytosol)
   Genes: PP_0493

16. Threonyl-tRNA synthetase (THRTRS), EC 6.1.1.3
   ATP + TRNA(Thr) + L-Threonine → AMP + Diphosphate + L-Threonyl-tRNA(Thr)  (cytosol)
   Genes: PP_2465

17. Tryptophanyl-tRNA synthetase (TRPTRS), EC 6.1.1.2
   ATP + TRNA(Trp) + L-Tryptophan → AMP + Diphosphate + L-Tryptophanyl-tRNA(Trp)  (cytosol)
   Genes: PP_1311

18. Tyrosyl-tRNA synthetase (TYRTRS), EC 6.1.1.1
   ATP + TRNA(Tyr) + L-Tyrosine → AMP + Diphosphate + L-Tyrosyl-tRNA(Tyr)  (cytosol)
   Genes: PP_0436

19. Valyl-tRNA synthetase (VALTRS_copy1), EC 6.1.1.9
   ATP + TRNA(Val) + L-Valine → AMP + Diphosphate + L-Valyl-tRNA(Val)  (cytosol)
   Genes: PP_0977

20. Alanyl-tRNA synthetase (ALATRS), EC 6.1.1.7
   L-Alanine + ATP + TRNA(Ala) → L-Alanyl-tRNA(Ala) + AMP + Diphosphate  (cytosol)
   Genes: PP_4474

21. Aspartyl-tRNA synthetase (ASPTRS), EC 6.1.1.12, 6.1.1.23
   ATP + L-Aspartate + TRNA(Asp) → L-Aspartyl-tRNA(Asp) + AMP + Diphosphate  (cytosol)
   Genes: PP_1213